De Novo Triacylglycerol Biosynthesis TG(24:1(15Z)/18:3(9Z,12Z,15Z)/24:1(15Z)) (PW158220)

Organism: Bos taurus
Category: Metabolic
Propagated by homology from PW024925

Description
A triglyceride (TG, triacylglycerol, TAG, or triacylglyceride) is an ester derived from glycerol and three fatty acids. Triglycerides are the main constituents of body fat in humans and other animals, as well as vegetable fat. They are also present in the blood to enable the bidirectional transference of adipose fat and blood glucose from the liver, and are a major component of human skin oils. (Wikipedia) De novo biosynthesis of triglycerides is also known as the phosphatidic acid pathway, and it is mainly associated with the liver and adipose tissue. All membrane-localized enzymes are coloured dark green in the image. First, dihydroxyacetone phosphate (or glycerone phosphate) from glycolysis is used by the cytosolic enzyme glycerol-3-phosphate dehydrogenase [NAD(+)] to synthesize sn-glycerol 3-phosphate. Second, the mitochondrial outer membrane enzyme glycerol-3-phosphate acyltransferase esterifies an acyl-group to the sn-1 position of sn-glycerol 3-phosphate to form 1-acyl-sn-glycerol 3-phosphate (lysophosphatidic acid or LPA). The next three steps are localized to the endoplasmic reticulum membrane. The enzyme 1-acyl-sn-glycerol-3-phosphate acyltransferase converts LPA into phosphatidic acid (1,2-diacyl-sn-glycerol 3-phosphate) by esterifying an acyl-group to the sn-2 position of the glycerol backbone. Next, magnesium-dependent phosphatidate phosphatase catalyzes the conversion of phosphatidic acid into diacylglycerol. Last, the enzyme diacylglycerol O-acyltransferase synthesizes triacylglycerol from diacylglycerol and a fatty acyl-CoA.

Proteins
Glycerol-3-phosphate dehydrogenase [NAD(+)], cytoplasmic (GPD1, Q5EA88)

Metabolites
Coenzyme A; DG(24:1(15Z)/18:3(9Z,12Z,15Z)/0:0); Dihydroxyacetone phosphate; Glycerol 3-phosphate; Hydrogen Ion; LysoPA(24:1(15Z)/0:0); NAD; NADH; Nervonoyl-CoA; PA(24:1(15Z)/18:3(9Z,12Z,15Z)); Phosphate; TG(24:1(15Z)/18:3(9Z,12Z,15Z)/24:1(15Z)); Water; α-Linolenoyl-CoA

Reactions among these elements
1. Dihydroxyacetone phosphate + NADH => Glycerol 3-phosphate + NAD; catalyst: Glycerol-3-phosphate dehydrogenase [NAD(+)], cytoplasmic (GPD1)
2. Nervonoyl-CoA + Glycerol 3-phosphate => Coenzyme A + LysoPA(24:1(15Z)/0:0); catalyst: Glycerol-3-phosphate acyltransferase (GNPAT)
3. LysoPA(24:1(15Z)/0:0) + α-Linolenoyl-CoA => Coenzyme A + PA(24:1(15Z)/18:3(9Z,12Z,15Z)); catalyst: 1-Acyl-sn-glycerol-3-phosphate acyltransferase
4. PA(24:1(15Z)/18:3(9Z,12Z,15Z)) + Water => DG(24:1(15Z)/18:3(9Z,12Z,15Z)/0:0) + Phosphate; catalyst: Phosphatidate phosphatase
5. DG(24:1(15Z)/18:3(9Z,12Z,15Z)/0:0) + Nervonoyl-CoA => TG(24:1(15Z)/18:3(9Z,12Z,15Z)/24:1(15Z)) + Coenzyme A; catalyst: Diacylglycerol O-acyltransferase